One subsystem of bin99.mdl (vicru93/Community-scale-metabolic-modelling-in-AD), a genome-scale metabolic model of an organism or community that the file does not name: 7 reactions and 18 genes.
The model file names no subsystems; reactions are grouped by the subsystem or pathway that their identifiers have in BiGG, VMH, KEGG or MetaCyc, so a group may be only a fragment of its pathway.

reaction | equation | compartment | EC | gene rule | PMID
murein D,D-endopeptidase (murein4px4p) (periplasm) | H2O + two disacharide linked murein units, tetrapeptide corsslinked tetrapeptide (A2pm->D-ala) (middle of chain) <=> two linked disacharide tetrapeptide murein units (uncrosslinked, middle of chain) | cytosol | - | bin99.fa_assembly.RAST.CDS.2008 and bin99.fa_assembly.RAST.CDS.840_mRNA and bin99.fa_assembly.RAST.CDS.2008_mRNA and bin99.fa_assembly.RAST.CDS.2128 and bin99.fa_assembly.RAST.CDS.1781 and bin99.fa_assembly.RAST.CDS.2141 and bin99.fa_assembly.RAST.CDS.2011_mRNA and bin99.fa_assembly.RAST.CDS.840 and bin99.fa_assembly.RAST.CDS.1781_mRNA and bin99.fa_assembly.RAST.CDS.2128_mRNA and bin99.fa_assembly.RAST.CDS.2011 and bin99.fa_assembly.RAST.CDS.2141_mRNA | -
N-Acetyl-D-glucosamine(anhydrous)N-Acetylmuramyl-tetrapeptide beta -1,4-N-acetylglucosaminidase | H2O + N-Acetyl-D-glucosamine(anhydrous)N-Acetylmuramyl-tetrapeptide <=> N-Acetyl-D-glucosamine + 1,6-anhydrous-N-Acetylmuramyl-tetrapeptide | cytosol | - | bin99.fa_assembly.RAST.CDS.183_mRNA and bin99.fa_assembly.RAST.CDS.183 | -
anhydrous-N-Acetylmuramyl-tetrapeptide amidase | H2O + 1,6-anhydrous-N-Acetylmuramyl-tetrapeptide <=> L-alanine-D-glutamate-meso-2,6-diaminoheptanedioate-D-alanine + 1,6-anhydrous-N-Acetylmuramate | cytosol | - | bin99.fa_assembly.RAST.CDS.1030 and bin99.fa_assembly.RAST.CDS.212 and bin99.fa_assembly.RAST.CDS.212_mRNA and bin99.fa_assembly.RAST.CDS.1030_mRNA | -
N-Acetyl-D-glucosamine(anhydrous)N-Acetylmuramyl-tetrapeptide amidase | H2O + N-Acetyl-D-glucosamine(anhydrous)N-Acetylmuramyl-tetrapeptide <=> L-alanine-D-glutamate-meso-2,6-diaminoheptanedioate-D-alanine + N-Acetyl-D-glucosamine(anhydrous)N-Acetylmuramic acid | cytosol | - | bin99.fa_assembly.RAST.CDS.1030 and bin99.fa_assembly.RAST.CDS.212 and bin99.fa_assembly.RAST.CDS.212_mRNA and bin99.fa_assembly.RAST.CDS.1030_mRNA | -
N-Acetyl-D-glucosamine(anhydrous)N-Acetylmuramyl-tripeptide amidase | H2O + N-Acetyl-D-glucosamine(anhydrous)N-Acetylmuramyl-tripeptide <=> L-alanine-D-glutamate-meso-2,6-diaminoheptanedioate + N-Acetyl-D-glucosamine(anhydrous)N-Acetylmuramic acid | cytosol | - | bin99.fa_assembly.RAST.CDS.1030 and bin99.fa_assembly.RAST.CDS.212 and bin99.fa_assembly.RAST.CDS.212_mRNA and bin99.fa_assembly.RAST.CDS.1030_mRNA | -
anhydrous-N-Acetylmuramyl-tripeptide amidase | H2O + 1,6-anhydrous-N-Acetylmuramyl-tripeptide <=> L-alanine-D-glutamate-meso-2,6-diaminoheptanedioate + 1,6-anhydrous-N-Acetylmuramate | cytosol | - | bin99.fa_assembly.RAST.CDS.1030 and bin99.fa_assembly.RAST.CDS.212 and bin99.fa_assembly.RAST.CDS.212_mRNA and bin99.fa_assembly.RAST.CDS.1030_mRNA | -
murein D,D-endopeptidase (murein4px4px4p) (periplasm) | H2O + three disacharide linked murein units (tetrapeptide crosslinked tetrapeptide (A2pm->D-ala) & tetrapeptide corsslinked tetrapeptide (A2pm->D-ala)) (middle of chain) <=> three disacharide linked murein units (tetrapeptide crosslinked tetrapeptide (A2pm->D-ala), one uncrosslinked tetrapaptide) (middle of chain) | cytosol | - | bin99.fa_assembly.RAST.CDS.2008 and bin99.fa_assembly.RAST.CDS.840_mRNA and bin99.fa_assembly.RAST.CDS.2008_mRNA and bin99.fa_assembly.RAST.CDS.2128 and bin99.fa_assembly.RAST.CDS.1781 and bin99.fa_assembly.RAST.CDS.2141 and bin99.fa_assembly.RAST.CDS.2011_mRNA and bin99.fa_assembly.RAST.CDS.840 and bin99.fa_assembly.RAST.CDS.1781_mRNA and bin99.fa_assembly.RAST.CDS.2128_mRNA and bin99.fa_assembly.RAST.CDS.2011 and bin99.fa_assembly.RAST.CDS.2141_mRNA | -

Subsystem: Murein Recycling